One subsystem of Rectum.out.p_ctg.gfa.seq.fa.len.linear.fa.bin.1271 (ParkinsonLab/ChickenGIT_modeling), a genome-scale metabolic model of an organism or community that the file does not name: 3 reactions.

reaction | equation | compartment | EC | gene rule | PMID
Acetate:CoA ligase (AMP-forming) | ATP + CoA + Acetate => PPi + H+ + AMP + Acetyl-CoA | cytosol | 6.2.1.1 | - | -
ATP:acetate adenylyltransferase | ATP + Acetate => PPi + Acetyl adenylate | cytosol | 6.2.1.1 | - | -
acetyl adenylate:CoA acetyltransferase | CoA + Acetyl adenylate => H+ + AMP + Acetyl-CoA | cytosol | 6.2.1.1 | - | -

Subsystem: cis-genanyl-CoA degradation